A KEGG organism pathway
Organism: Leptolyngbya sp. 7M (Prokaryotes > Bacteria > Cyanobacteriota > Leptolyngbya)
Derived from the reference map by orthology, which does not show that the pathway is active here.
Only part of this genome's gene assignments is listed here.

## Genes
  rplA (JVX88_08265): large subunit ribosomal protein L1 [K02863]
  rplJ (JVX88_08270): large subunit ribosomal protein L10 [K02864]
  rplJ (JVX88_21070): large subunit ribosomal protein L10 [K02864]
  rplK (JVX88_08260): large subunit ribosomal protein L11 [K02867]
  rplN (JVX88_09835): large subunit ribosomal protein L14 [K02874]
  rplO (JVX88_09790): large subunit ribosomal protein L15 [K02876]
  rplO (JVX88_29860): large subunit ribosomal protein L15 [K02876]
  rplQ (JVX88_04275): large subunit ribosomal protein L17 [K02879]
  rplR (JVX88_09805): large subunit ribosomal protein L18 [K02881]
  rplR (JVX88_34715): large subunit ribosomal protein L18 [K02881]
  rplT (JVX88_01810): large subunit ribosomal protein L20 [K02887]
  rplU (JVX88_11300): large subunit ribosomal protein L21 [K02888]
  rplV (JVX88_11635): large subunit ribosomal protein L22 [K02890]
  rplV (JVX88_34140): large subunit ribosomal protein L22 [K02890]
  rplW (JVX88_11650): large subunit ribosomal protein L23 [K02892]
  rplX (JVX88_09830): large subunit ribosomal protein L24 [K02895]
  JVX88_07660: 50S ribosomal protein L25 [K02897]
  rpmA (JVX88_11305): large subunit ribosomal protein L27 [K02899]
  rpmB (JVX88_06450): large subunit ribosomal protein L28 [K02902]
  rpmB (JVX88_25635): large subunit ribosomal protein L28 [K02902]
  rpmD (JVX88_09795): large subunit ribosomal protein L30 [K02907]
  rpmE (JVX88_29300): large subunit ribosomal protein L31 [K02909]
  rpmE (JVX88_34245): large subunit ribosomal protein L31 [K02909]
  rpmF (JVX88_04770): large subunit ribosomal protein L32 [K02911]
  rpmG (JVX88_13420): large subunit ribosomal protein L33 [K02913]
  rpmH (JVX88_16570): large subunit ribosomal protein L34 [K02914]
  rpmI (JVX88_01815): large subunit ribosomal protein L35 [K02916]
  rpmJ (JVX88_04300): large subunit ribosomal protein L36 [K02919]
  rpmJ (JVX88_30395): large subunit ribosomal protein L36 [K02919]
  rplE (JVX88_09825): large subunit ribosomal protein L5 [K02931]
  rplL (JVX88_08275): large subunit ribosomal protein L7/L12 [K02935]
  rplL (JVX88_21075): large subunit ribosomal protein L7/L12 [K02935]
  rplI (JVX88_00825): large subunit ribosomal protein L9 [K02939]
  rplI (JVX88_26060): large subunit ribosomal protein L9 [K02939]
  JVX88_23080: S1 RNA-binding domain-containing protein [K02945]
  rpsK (JVX88_04290): small subunit ribosomal protein S11 [K02948]
  rpsK (JVX88_31635): small subunit ribosomal protein S11 [K02948]
  rpsK (JVX88_32295): small subunit ribosomal protein S11 [K02948]
  rpsL (JVX88_10405): small subunit ribosomal protein S12 [K02950]
  rpsM (JVX88_04295): small subunit ribosomal protein S13 [K02952]
  rpsM (JVX88_30390): small subunit ribosomal protein S13 [K02952]
  rpsM (JVX88_32300): small subunit ribosomal protein S13 [K02952]
  rpsN (JVX88_09820): small subunit ribosomal protein S14 [K02954]
  rpsO (JVX88_04260): small subunit ribosomal protein S15 [K02956]
  rpsO (JVX88_18425): small subunit ribosomal protein S15 [K02956]
  rpsP (JVX88_03825): small subunit ribosomal protein S16 [K02959]
  rpsP (JVX88_31760): small subunit ribosomal protein S16 [K02959]
  rpsR (JVX88_07675): small subunit ribosomal protein S18 [K02963]
  rpsR (JVX88_13415): small subunit ribosomal protein S18 [K02963]
  rpsS (JVX88_11640): small subunit ribosomal protein S19 [K02965]
  rpsS (JVX88_34145): small subunit ribosomal protein S19 [K02965]
  rpsB (JVX88_00795): small subunit ribosomal protein S2 [K02967]
  rpsU (JVX88_18205): small subunit ribosomal protein S21 [K02970]
  rpsU (JVX88_19900): small subunit ribosomal protein S21 [K02970]
  rpsU (JVX88_22245): small subunit ribosomal protein S21 [K02970]
  rpsC (JVX88_11630): small subunit ribosomal protein S3 [K02982]
  rpsD (JVX88_04285): small subunit ribosomal protein S4 [K02986]
  rpsE (JVX88_09800): small subunit ribosomal protein S5 [K02988]
  rpsF (JVX88_07670): small subunit ribosomal protein S6 [K02990]
  rpsG (JVX88_10400): small subunit ribosomal protein S7 [K02992]
  rpsH (JVX88_09815): small subunit ribosomal protein S8 [K02994]
  rpsI (JVX88_00800): small subunit ribosomal protein S9 [K02996]

This pathway is Ribosome - Leptolyngbya sp. 7M.
KEGG pathway lept03010
Class: Genetic Information Processing > Translation
